A KEGG organism pathway
Organism: Gordonia sp. JH63 (Prokaryotes > Bacteria > Actinomycetota > Gordonia)
Derived from the reference map by orthology, which does not show that the pathway is active here.

Reaction sequence 1 (genes listed for only part of it):
1) Sulfur-carrier protein => Adenylyl-[sulfur-carrier protein]. Reaction R07459. No gene is listed for this step.
2) Adenylyl-[sulfur-carrier protein] => Thiocarboxy-[sulfur-carrier protein]. Reaction R07461. No gene is listed for this step.
3) New starting compound: Glycine => Iminoglycine. Glycine + Oxygen <=> Iminoglycine + Hydrogen peroxide (R07463, EC 1.4.3.19). Catalysed by glycine oxidase: thiO (GR168_20640).
4) 1-Deoxy-D-xylulose 5-phosphate + Iminoglycine + Thiocarboxy-[sulfur-carrier protein] => 2-[(2R,5Z)-2-Carboxy-4-methylthiazol-5(2H)-ylidene]ethyl phosphate. 1-Deoxy-D-xylulose 5-phosphate + Iminoglycine + Thiocarboxy-[sulfur-carrier protein] <=> 2-[(2R,5Z)-2-Carboxy-4-methylthiazol-5(2H)-ylidene]ethyl phosphate + Sulfur-carrier protein + 2 H2O (R10247, EC 2.8.1.10). Catalysed by thiazole synthase: thiG (GR168_20630).
5) 2-[(2R,5Z)-2-Carboxy-4-methylthiazol-5(2H)-ylidene]ethyl phosphate => 2-(2-Carboxy-4-methylthiazol-5-yl)ethyl phosphate. Reaction R09977. No gene is listed for this step.
6) New starting compound: Aminoimidazole ribotide => 4-Amino-2-methyl-5-(phosphooxymethyl)pyrimidine. Aminoimidazole ribotide + S-Adenosyl-L-methionine <=> 4-Amino-2-methyl-5-(phosphooxymethyl)pyrimidine + 5'-Deoxyadenosine + L-Methionine + Formate + CO (R03472, EC 4.1.99.17). Catalysed by phosphomethylpyrimidine synthase: thiC (GR168_02990).
7) 4-Amino-2-methyl-5-(phosphooxymethyl)pyrimidine => 4-Amino-5-hydroxymethyl-2-methylpyrimidine diphosphate. ATP + 4-Amino-2-methyl-5-(phosphooxymethyl)pyrimidine <=> ADP + 4-Amino-5-hydroxymethyl-2-methylpyrimidine diphosphate (R04509, EC 2.7.4.7). Catalysed by hydroxymethylpyrimidine/phosphomethylpyrimidine kinase: thiD (GR168_02985).
8) 4-Amino-5-hydroxymethyl-2-methylpyrimidine diphosphate + 2-(2-Carboxy-4-methylthiazol-5-yl)ethyl phosphate => Thiamin monophosphate. 4-Amino-5-hydroxymethyl-2-methylpyrimidine diphosphate + 2-(2-Carboxy-4-methylthiazol-5-yl)ethyl phosphate <=> Thiamin monophosphate + Diphosphate + CO2 (R10712, EC 2.5.1.3). Catalysed by thiamine-phosphate pyrophosphorylase: GR168_20645.
9) Thiamin monophosphate => Thiamin diphosphate. ATP + Thiamin monophosphate <=> ADP + Thiamin diphosphate (R00617, EC 2.7.4.16). Catalysed by thiamine-monophosphate kinase: GR168_15480.

Reaction sequence 2 (genes listed for only part of it):
1) 5-(2-Hydroxyethyl)-4-methylthiazole => 4-Methyl-5-(2-phosphooxyethyl)thiazole. Reaction R04448. No gene is listed for this step.
2) New starting compound: 4-Amino-5-hydroxymethyl-2-methylpyrimidine => 4-Amino-2-methyl-5-(phosphooxymethyl)pyrimidine. ATP + 4-Amino-5-hydroxymethyl-2-methylpyrimidine <=> ADP + 4-Amino-2-methyl-5-(phosphooxymethyl)pyrimidine (R03471, EC 2.7.1.49). Catalysed by hydroxymethylpyrimidine/phosphomethylpyrimidine kinase: thiD.
3) 4-Amino-2-methyl-5-(phosphooxymethyl)pyrimidine => 4-Amino-5-hydroxymethyl-2-methylpyrimidine diphosphate. Reaction R04509 (thiD), as in step 7 of reaction sequence 1.
4) 4-Amino-5-hydroxymethyl-2-methylpyrimidine diphosphate + 4-Methyl-5-(2-phosphooxyethyl)thiazole => Thiamin monophosphate. 4-Amino-5-hydroxymethyl-2-methylpyrimidine diphosphate + 4-Methyl-5-(2-phosphooxyethyl)thiazole <=> Diphosphate + Thiamin monophosphate (R03223, EC 2.5.1.3). Catalysed by thiamine-phosphate pyrophosphorylase: GR168_20645.

Further reactions:
Thiamin monophosphate => Thiamine. Thiamin monophosphate + H2O <=> Thiamine + Orthophosphate (R02135, EC 3.1.3.100). Catalysed by ribosome biogenesis GTPase / thiamine phosphate phosphatase: rsgA (GR168_12525), rsgA (GR168_17110).
Thiamin diphosphate => Thiamin monophosphate. Thiamin diphosphate + H2O <=> Thiamin monophosphate + Orthophosphate (R00615, EC 3.6.1.-). Catalysed by ribosome biogenesis GTPase / thiamine phosphate phosphatase: rsgA.
Thiamin diphosphate => Thiamin triphosphate. Thiamin diphosphate + ADP <=> Thiamin triphosphate + AMP (R11319, EC 2.7.4.3). Catalysed by adenylate kinase: GR168_17380.
Thiamine => 4-Amino-5-hydroxymethyl-2-methylpyrimidine + 5-(2-Hydroxyethyl)-4-methylthiazole. Thiamine + H2O <=> 4-Amino-5-hydroxymethyl-2-methylpyrimidine + 5-(2-Hydroxyethyl)-4-methylthiazole + H+ (R02133, EC 3.5.99.2). Catalysed by thiaminase (transcriptional activator TenA): GR168_05120.
4-Amino-5-aminomethyl-2-methylpyrimidine => 4-Amino-5-hydroxymethyl-2-methylpyrimidine. 4-Amino-5-aminomethyl-2-methylpyrimidine + H2O <=> 4-Amino-5-hydroxymethyl-2-methylpyrimidine + Ammonia (R09993, EC 3.5.99.2). Catalysed by thiaminase (transcriptional activator TenA): GR168_05120.
D-Glyceraldehyde 3-phosphate + Pyruvate => 1-Deoxy-D-xylulose 5-phosphate. Pyruvate + D-Glyceraldehyde 3-phosphate <=> 1-Deoxy-D-xylulose 5-phosphate + CO2 (R05636, EC 2.2.1.7). Catalysed by 1-deoxy-D-xylulose-5-phosphate synthase: dxs (GR168_10675).
[Enzyme]-cysteine + L-Cysteine => [Enzyme]-S-sulfanylcysteine. [Enzyme]-cysteine + L-Cysteine <=> [Enzyme]-S-sulfanylcysteine + L-Alanine (R07460, EC 2.8.1.7). Catalysed by cysteine desulfurase: GR168_15710.

Name of this pathway: Thiamine metabolism - Gordonia sp. JH63
KEGG pathway goj00730
Class: Metabolism > Metabolism of cofactors and vitamins
